One subsystem of AGORA2 Salmonella enterica subsp enterica serovar Newport str Levine 1, a genome-scale metabolic model of Salmonella enterica subsp enterica serovar Newport str Levine 1, version 2.01: 23 reactions and 36 genes.

- 3,4-Dihydroxymandelaldehyde + H+ + NADH <-> 3,4-Dihydroxyphenylethyleneglycol + NAD+ in the cytosol. 3, 4-Dihydroxyphenylethyleneglycol:NAD+ Oxidoreductase (EC 1.1.1.1), encoded by WP_000864928.1 or WP_000152557.1 or SEENLE01_RS10835 or SEENLE01_RS21310 or SEENLE01_RS15970 or SEENLE01_RS11815.
- 3-Hydroxyphenylacetate + H+ + NADH + O2 -> (3,4-dihydroxyphenyl)acetate + H2O + NAD+ in the cytosol. 3-Hydroxyphenylacetate,NADH:oxygen oxidoreductase (3-hydroxylating) (EC 1.14.13.3), encoded by SEENLE01_RS14670.
- (3,4-dihydroxyphenyl)acetate + O2 -> 5-Carboxymethyl-2-hydroxymuconate semialdehyde + H+ in the cytosol. 3,4-dihydroxyphenylacetate 2,3-dioxygenase (EC 1.13.11.15), encoded by (WP_000516978.1 or SEENLE01_RS14650) or (SEENLE01_RS14650 or WP_000516978.1).
- 5-Carboxymethyl-2-hydroxymuconate semialdehyde + H2O + NAD+ -> 5-Carboxymethyl-2-hydroxymuconate + 2 H+ + NADH in the cytosol. 4 carboxy 2 hydroxymuconate 6 semialdehyde dehydrogenase (EC 1.1.1.312), encoded by SEENLE01_RS14655 or WP_000723524.1.
- 5-Carboxymethyl-2-hydroxymuconate <-> 5-Carboxy-2-oxohept-3-enedioate in the cytosol. 5 carboxymethyl 2 hydroxymuconate delta isomerase (EC 5.3.3.10), encoded by SEENLE01_RS14645.
- 5-Carboxy-2-oxohept-3-enedioate + H+ -> 2-Hydroxyhepta-2-4-dienedioate + CO2 in the cytosol. 5 carboxy 2 oxohept 3 enedioate decarboxylation (EC 4.1.1.68), encoded by SEENLE01_RS14660.
- 2-Hydroxyhepta-2-4-dienedioate <-> 2-Oxohept-3-ene-1,7-dioate in the cytosol. 2-hydroxyhepta-2,4-diene-1,7-dioate isomerase (EC 4.1.1.68), encoded by WP_000679216.1 or SEENLE01_RS14660.
- 2-Oxohept-3-ene-1,7-dioate + H2O -> 2,4-Dihydroxyhept-2-enedioate in the cytosol. 2-oxo-hept-3-ene-1,7-dioate hydratase (EC 4.2.1.-), encoded by WP_000884795.1 or SEENLE01_RS14640.
- 2,4-Dihydroxyhept-2-enedioate -> Pyruvate + Succinic semialdehyde in the cytosol. 2,4-dihydroxyhept-2-ene-1,7-dioic acid aldolase (EC 4.1.2.52), encoded by SEENLE01_RS14635.
- Dopamine + H2O + O2 -> 3,4-Dihydroxyphenylacetaldehyde + Hydrogen peroxide + Ammonium in the cytosol. 4- (2-Aminoethyl)-1, 2-Benzenediol:Oxygen Oxidoreductase (Deaminating) (Flavin-Containing) (EC 1.4.3.21, 1.4.3.4, 1.4.9.2, 1.4.99.4), encoded by WP_001094307.1.
- 2,5-dihydroxybenzoate + O2 <-> H+ + Maleylpyruvate in the cytosol. Gentisate:oxygen 1,2-oxidoreductase (decyclizing), encoded by WP_001289857.1 or SEENLE01_RS08410.
- Maleylpyruvate <-> 3-Fumarylpyruvate in the cytosol. 3-Maleylpyruvate cis-trans-isomerase, encoded by WP_000969420.1 or WP_000861341.1.
- L-Arogenate + NAD+ <-> CO2 + NADH + L-tyrosine in the cytosol. Arogenate dehydrogenase (NAD+) (EC 1.3.1.43), encoded by 930778.3.122_10_23.peg.
- S-Adenosyl-L-methionine + NADPH + L-tyrosine <-> 5-Deoxyadenosine + H+ + Iminoglycine + L-methionine + NADP+ + p-Cresol in the cytosol. 2-iminoacetate synthase, encoded by 930778.3.3575.peg.
- 2-Oxoglutarate + L-tyrosine <-> 3-(4-hydroxyphenyl)pyruvate + L-glutamate in the cytosol. Tyrosine Transaminase (EC 2.6.1.1, 2.6.1.5, 2.6.1.57, 2.6.1.9), encoded by 930778.3.1028_21.peg or 930778.3.1069_21.peg or 930778.3.1890_16_21.peg or 930778.3.1890_16_21.peg or 930778.3.3370_20.peg or 930778.3.370_21.peg or 930778.3.71_16.peg.
- 2 3-(4-hydroxyphenyl)pyruvate + O2 -> 2 4-hydroxyphenylacetate + 2 CO2 in the cytosol. 4-Hydroxyphenylpyruvate:oxygen oxidoreductase (decarboxylating), encoded by WP_000815309.1.
- 4-hydroxyphenylacetate + H+ + NADH + O2 -> (3,4-dihydroxyphenyl)acetate + H2O + NAD+ in the cytosol. 4-hydroxyphenylacetate,nadh[c]:oxygen oxidoreductase (3-hydroxylating) (EC 1.14.13.3), encoded by SEENLE01_RS14670.
- H2O + methylammonium + O2 -> formaldehyde + Hydrogen peroxide + Ammonium in the cytosol. Methylamine Oxidase (EC 1.4.3.6), encoded by WP_001094307.1.
- NAD+ + Prephenate -> 3-(4-hydroxyphenyl)pyruvate + CO2 + NADH in the cytosol. prephenate dehydrogenase (EC 1.3.1.12), encoded by 930778.3.122_10_23.peg.
- NADP+ + Prephenate -> 3-(4-hydroxyphenyl)pyruvate + CO2 + NADPH in the cytosol. PrephenateNADP+ oxidoreductase(decarboxylating) (EC 1.3.1.13), encoded by SEENLE01_RS05820.
- ATP + H+ + Protein tyrosine <-> Protein Tyrosine Phosphate + ADP in the cytosol. ATP:[protein]-L-tyrosine O-phosphotransferase (receptor-type), encoded by WP_000981831.1 or WP_031606929.1 or WP_001145341.1.
- S-Adenosyl-L-methionine + Tyramine -> N-methyltyraminium + S-Adenosyl-L-homocysteine + H+ in the cytosol. Catechol O-Methyltransferase (EC 2.1.1.6), encoded by SEENLE01_RS09235.
- H2O + O2 + Tyramine -> (4-hydroxyphenyl)acetaldehyde + Hydrogen peroxide + Ammonium in the cytosol. Tyramine:Oxygen Oxidoreductase (Deaminating) (Flavin-Containing) (Cytosol) (EC 1.4.3.21, 1.4.3.4, 1.4.9.2, 1.4.99.4), encoded by WP_001094307.1.

Genes: 930778.3.3575.peg, WP_000864928.1, WP_000152557.1, SEENLE01_RS10835, SEENLE01_RS21310, SEENLE01_RS15970, SEENLE01_RS11815, WP_000815309.1, SEENLE01_RS14670, WP_001094307.1, SEENLE01_RS14655, WP_000723524.1, SEENLE01_RS14660, SEENLE01_RS14645, SEENLE01_RS14635, WP_000516978.1, SEENLE01_RS14650, WP_001289857.1, SEENLE01_RS08410, WP_000679216.1, 930778.3.122_10_23.peg, WP_000969420.1, WP_000861341.1, WP_000884795.1, SEENLE01_RS14640, SEENLE01_RS05820, WP_000981831.1, WP_031606929.1, WP_001145341.1, SEENLE01_RS09235, 930778.3.1028_21.peg, 930778.3.1069_21.peg, 930778.3.1890_16_21.peg, 930778.3.3370_20.peg, 930778.3.370_21.peg, 930778.3.71_16.peg

Subsystem: Tyrosine metabolism